Cardiolipin Biosynthesis CL(22:6(4Z,7Z,10Z,13Z,16Z,19Z)/18:2(9Z,12Z)/22:5(7Z,10Z,13Z,16Z,19Z)/18:0) (SMP0706171)

Organism: Rattus norvegicus
Category: Metabolite Pathway / Metabolic

Description
Cardiolipin (CL) is an important component of the inner mitochondrial membrane where it constitutes about 20% of the total lipid composition. It is essential for the optimal function of numerous enzymes that are involved in mitochondrial energy metabolism (Wikipedia). Cardiolipin biosynthesis occurs mainly in the mitochondria, but there also exists an alternative synthesis route for CDP-diacylglycerol that takes place in the endoplasmic reticulum. This second route may supplement this pathway. All membrane-localized enzymes are coloured dark green in the image. First, dihydroxyacetone phosphate (or glycerone phosphate) from glycolysis is used by the cytosolic enzyme glycerol-3-phosphate dehydrogenase [NAD(+)] to synthesize sn-glycerol 3-phosphate. Second, the mitochondrial outer membrane enzyme glycerol-3-phosphate acyltransferase esterifies an acyl-group to the sn-1 position of sn-glycerol 3-phosphate to form 1-acyl-sn-glycerol 3-phosphate (lysophosphatidic acid or LPA). Third, the enzyme 1-acyl-sn-glycerol-3-phosphate acyltransferase converts LPA into phosphatidic acid (PA or 1,2-diacyl-sn-glycerol 3-phosphate) by esterifying an acyl-group to the sn-2 position of the glycerol backbone. PA is then transferred to the inner mitochondrial membrane to continue cardiolipin synthesis. Fourth, magnesium-dependent phosphatidate cytidylyltransferase catalyzes the conversion of PA into CDP-diacylglycerol. Fifth, CDP-diacylglycerol--glycerol-3-phosphate 3-phosphatidyltransferase synthesizes phosphatidylglycerophosphate (PGP). Sixth, phosphatidylglycerophosphatase and protein-tyrosine phosphatase dephosphorylates PGP to form phosphatidylglycerol (PG). Last, cardiolipin synthase catalyzes the synthesis of cardiolipin by transferring a phosphatidyl group from a second CDP-diacylglycerol to PG. It requires a divalent metal cation cofactor.

References
PMID 15057822, PMID 22673903, PMID 15489334, PMID 15632090